Pathway: Valine, leucine and isoleucine degradation - Shinella sp. XGS7
KEGG pathway shin00280
Organism: Shinella sp. XGS7 (Prokaryotes > Bacteria > Alphaproteobacteria > Shinella)
Derived from the reference map by orthology, which does not show that the pathway is active here.
Only part of this genome's gene assignments is listed here.
Class: Metabolism > Amino acid metabolism

## Leucine degradation, leucine => acetoacetate + acetyl-CoA (module M00036, partly present)
(1) L-Leucine <=> 4-Methyl-2-oxopentanoate. L-Leucine + 2-Oxoglutarate <=> 4-Methyl-2-oxopentanoate + L-Glutamate (R01090, EC 2.6.1.42). Catalysed by branched-chain amino acid aminotransferase: LHJ69_05265.
(2) 4-Methyl-2-oxopentanoate + Enzyme N6-(lipoyl)lysine => [Dihydrolipoyllysine-residue (2-methylpropanoyl)transferase] S-(3-methylbutanoyl)dihydrolipoyllysine. Reaction R07601 then R07602.
(3) [Dihydrolipoyllysine-residue (2-methylpropanoyl)transferase] S-(3-methylbutanoyl)dihydrolipoyllysine => 3-Methylbutanoyl-CoA + Enzyme N6-(dihydrolipoyl)lysine. Reaction R04097.
(4) Enzyme N6-(dihydrolipoyl)lysine => Enzyme N6-(lipoyl)lysine. Enzyme N6-(dihydrolipoyl)lysine + NAD+ <=> Enzyme N6-(lipoyl)lysine + NADH + H+ (R07618, EC 1.8.1.4). Catalysed by dihydrolipoyl dehydrogenase: lpdA (LHJ69_10860), lpdA (LHJ69_20625).
(5) From the product of step 3: 3-Methylbutanoyl-CoA => 3-Methylcrotonyl-CoA. Reaction R04095.
(6) 3-Methylcrotonyl-CoA => 3-Methylglutaconyl-CoA. Reaction R04138.
(7) 3-Methylglutaconyl-CoA <=> (S)-3-Hydroxy-3-methylglutaryl-CoA. (S)-3-Hydroxy-3-methylglutaryl-CoA <=> 3-Methylglutaconyl-CoA + H2O (R02085, EC 4.2.1.18). Catalysed by methylglutaconyl-CoA hydratase: LHJ69_00810.
(8) (S)-3-Hydroxy-3-methylglutaryl-CoA => Acetoacetate. (S)-3-Hydroxy-3-methylglutaryl-CoA <=> Acetyl-CoA + Acetoacetate (R01360, EC 4.1.3.4). Catalysed by hydroxymethylglutaryl-CoA lyase: LHJ69_01895.

## Further reactions
* (R)-Methylmalonyl-CoA <=> Succinyl-CoA (R00833, EC 5.4.99.2). Catalysed by methylmalonyl-CoA mutase: scpA (LHJ69_15690).
* 2-Methylacetoacetyl-CoA => Propanoyl-CoA + Acetyl-CoA. Propanoyl-CoA + Acetyl-CoA <=> CoA + 2-Methylacetoacetyl-CoA (R00927, EC 2.3.1.16). Catalysed by acetyl-CoA acyltransferase: LHJ69_22910.
* Acetyl-CoA <=> Acetoacetyl-CoA. 2 Acetyl-CoA <=> CoA + Acetoacetyl-CoA (R00238, EC 2.3.1.16, 2.3.1.9). Catalysed by acetyl-CoA C-acetyltransferase: LHJ69_08800; acetyl-CoA acyltransferase: LHJ69_22910.
* L-Valine <=> 3-Methyl-2-oxobutanoic acid. L-Valine + 2-Oxoglutarate <=> 3-Methyl-2-oxobutanoic acid + L-Glutamate (R01214, EC 2.6.1.42). Catalysed by branched-chain amino acid aminotransferase: LHJ69_05265.
* L-Isoleucine <=> (S)-3-Methyl-2-oxopentanoic acid. L-Isoleucine + 2-Oxoglutarate <=> (S)-3-Methyl-2-oxopentanoic acid + L-Glutamate (R02199, EC 2.6.1.42). Catalysed by branched-chain amino acid aminotransferase: LHJ69_05265.
* L-3-Aminoisobutanoate <=> (S)-Methylmalonate semialdehyde. L-Alanine + (S)-Methylmalonate semialdehyde <=> Pyruvate + L-3-Aminoisobutanoate (R04187, EC 2.6.1.18). Catalysed by beta-alanine--pyruvate transaminase: LHJ69_17660.
* L-3-Aminoisobutanoate <=> (S)-Methylmalonate semialdehyde. L-3-Aminoisobutanoate + 2-Oxoglutarate <=> (S)-Methylmalonate semialdehyde + L-Glutamate (R04188, EC 2.6.1.22). Catalysed by 4-aminobutyrate aminotransferase / (S)-3-amino-2-methylpropionate transaminase / 5-aminovalerate transaminase: LHJ69_00645.
